One subsystem of Path2Models BMID000000140313, a genome-scale metabolic model of Streptomyces bingchenggensis (strain BCW-1): 2 reactions and 4 genes.
The model assigns no subsystems; reactions are grouped by the KEGG pathway of their KEGG reaction, so a group may be only a fragment of its pathway. Arrows are two-way because the pipeline did not curate directions.

- H(+) + NADH(2-) + 1-naphthaldehyde <=> (1-naphthyl)methanol + NAD(+) in the intracellular. 1-hydroxymethylnaphthalene:NAD+ oxidoreductase (EC 1.1.1.1), encoded by SBI_06288 or SBI_07046 or SBI_07618 or SBI_09850.
- H(+) + NADH(2-) + 2-naphthaldehyde <=> (2-naphthyl)methanol + NAD(+) in the intracellular. (2-naphthyl)methanol:NAD+ oxidoreductase (EC 1.1.1.1, 1.1.1.90), encoded by SBI_06288 or SBI_07046 or SBI_07618 or SBI_09850.

Subsystem: Naphthalene degradation